Cell Envelope Biosynthesis in an organism or community that the file does not name
Subsystem of CP043320 (sDiegoMart/coralme), a genome-scale metabolic model of an organism or community that the file does not name. It holds 99 reactions and 32 genes.
The model file names no subsystems; reactions are grouped by the subsystem or pathway that their identifiers have in BiGG, VMH, KEGG or MetaCyc, so a group may be only a fragment of its pathway.

1. 3-oxoacyl-[acyl-carrier-protein] reductase (n-C4:0) (3OAR40), EC 1.1.1.100
   H+ + NADPH + Acetoacetyl-ACP ⇌ NADP+ + (3R)-3-Hydroxyacyl-[acyl-carrier protein]  (cytosol)
   Genes: G_PA14_25660

2. 3-hydroxyacyl-[acyl-carrier-protein] dehydratase (n-C4:0) (3HAD40), EC 4.2.1.58, 4.2.1.59
   (3R)-3-Hydroxyacyl-[acyl-carrier protein] → H2O + But-2-enoyl-[acyl-carrier protein]  (cytosol)
   Genes: G_PA14_17190

3. Enoyl-[acyl-carrier-protein] reductase (NADH) (n-C4:0) (EAR40x), EC 2.3.1.-, 1.3.1.10, 1.3.1.9
   H+ + NADH + But-2-enoyl-[acyl-carrier protein] → NAD+ + Butyryl-ACP (n-C4:0ACP)  (cytosol)
   Genes: G_PA14_41170

4. 3-oxoacyl-[acyl-carrier-protein] synthase (n-C6:0) (3OAS60), EC 2.3.1.86, 2.3.1.179, 2.3.1.41
   H+ + Malonyl-[acyl-carrier protein] + Butyryl-ACP (n-C4:0ACP) → CO2 + Acyl carrier protein + 3-Oxohexanoyl-[acyl-carrier protein]  (cytosol)
   Genes: G_PA14_25690 or G_PA14_43690

5. 3-oxoacyl-[acyl-carrier-protein] reductase (n-C6:0) (3OAR60), EC 1.1.1.100, 2.3.1.-, 2.3.1.85, 2.3.1.86
   H+ + NADPH + 3-Oxohexanoyl-[acyl-carrier protein] ⇌ NADP+ + (R)-3-Hydroxyhexanoyl-[acyl-carrier protein]  (cytosol)
   Genes: G_PA14_25660

6. 3-hydroxyacyl-[acyl-carrier-protein] dehydratase (n-C6:0) (3HAD60), EC 2.3.1.-, 2.3.1.85, 2.3.1.86, 4.2.1.58, 4.2.1.59
   (R)-3-Hydroxyhexanoyl-[acyl-carrier protein] → H2O + Trans-Hex-2-enoyl-[acyl-carrier protein]  (cytosol)
   Genes: G_PA14_17190

7. Enoyl-[acyl-carrier-protein] reductase (NADH) (n-C6:0) (EAR60x), EC 2.3.1.-, 1.3.1.10, 1.3.1.9
   H+ + NADH + Trans-Hex-2-enoyl-[acyl-carrier protein] → NAD+ + Hexanoyl-ACP (n-C6:0ACP)  (cytosol)
   Genes: G_PA14_41170

8. 3-oxoacyl-[acyl-carrier-protein] synthase (n-C8:0) (3OAS80), EC 2.3.1.86, 2.3.1.179, 2.3.1.41
   H+ + Malonyl-[acyl-carrier protein] + Hexanoyl-ACP (n-C6:0ACP) → CO2 + Acyl carrier protein + 3-Oxooctanoyl-[acyl-carrier protein]  (cytosol)
   Genes: G_PA14_25690 or G_PA14_43690

9. 3-oxoacyl-[acyl-carrier-protein] reductase (n-C8:0) (3OAR80), EC 1.1.1.100, 2.3.1.-, 2.3.1.85, 2.3.1.86
   H+ + NADPH + 3-Oxooctanoyl-[acyl-carrier protein] ⇌ NADP+ + (R)-3-Hydroxyoctanoyl-[acyl-carrier protein]  (cytosol)
   Genes: G_PA14_25660

10. 3-hydroxyacyl-[acyl-carrier-protein] dehydratase (n-C8:0) (3HAD80), EC 2.3.1.-, 2.3.1.85, 2.3.1.86, 4.2.1.58, 4.2.1.59, 4.2.1.61
   (R)-3-Hydroxyoctanoyl-[acyl-carrier protein] → H2O + Trans-Oct-2-enoyl-[acyl-carrier protein]  (cytosol)
   Genes: G_PA14_17190

11. Enoyl-[acyl-carrier-protein] reductase (NADH) (n-C8:0) (EAR80x), EC 2.3.1.-, 1.3.1.10, 1.3.1.9
   H+ + NADH + Trans-Oct-2-enoyl-[acyl-carrier protein] → NAD+ + Octanoyl-ACP (n-C8:0ACP)  (cytosol)
   Genes: G_PA14_41170

12. 3-oxoacyl-[acyl-carrier-protein] synthase (n-C10:0) (3OAS100), EC 2.3.1.86, 2.3.1.179, 2.3.1.41
   H+ + Malonyl-[acyl-carrier protein] + Octanoyl-ACP (n-C8:0ACP) → CO2 + Acyl carrier protein + 3-Oxodecanoyl-[acyl-carrier protein]  (cytosol)
   Genes: G_PA14_25690 or G_PA14_43690

13. 3-oxoacyl-[acyl-carrier-protein] reductase (n-C10:0) (3OAR100), EC 1.1.1.100, 2.3.1.-, 2.3.1.85, 2.3.1.86
   H+ + NADPH + 3-Oxodecanoyl-[acyl-carrier protein] ⇌ NADP+ + (R)-3-Hydroxydecanoyl-[acyl-carrier protein]  (cytosol)
   Genes: G_PA14_25660

14. 3-hydroxyacyl-[acyl-carrier-protein] dehydratase (n-C10:0) (3HAD100), EC 2.3.1.-, 2.3.1.85, 2.3.1.86, 4.2.1.58, 4.2.1.59, 4.2.1.60, 4.2.1.61
   (R)-3-Hydroxydecanoyl-[acyl-carrier protein] → H2O + Trans-Dec-2-enoyl-[acyl-carrier protein]  (cytosol)
   Genes: G_PA14_17190

15. Enoyl-[acyl-carrier-protein] reductase (NADH) (n-C10:0) (EAR100x), EC 2.3.1.-, 1.3.1.10, 1.3.1.9
   H+ + NADH + Trans-Dec-2-enoyl-[acyl-carrier protein] → NAD+ + Decanoyl-ACP (n-C10:0ACP)  (cytosol)
   Genes: G_PA14_41170

16. 3-oxoacyl-[acyl-carrier-protein] synthase (n-C12:0) (3OAS120), EC 2.3.1.86, 2.3.1.179, 2.3.1.41
   H+ + Malonyl-[acyl-carrier protein] + Decanoyl-ACP (n-C10:0ACP) → CO2 + Acyl carrier protein + 3-Oxododecanoyl-[acyl-carrier protein]  (cytosol)
   Genes: G_PA14_25690 or G_PA14_43690

17. 3-oxoacyl-[acyl-carrier-protein] reductase (n-C12:0) (3OAR120), EC 1.1.1.100, 2.3.1.-, 2.3.1.85, 2.3.1.86
   H+ + NADPH + 3-Oxododecanoyl-[acyl-carrier protein] ⇌ NADP+ + (R)-3-Hydroxydodecanoyl-[acyl-carrier protein]  (cytosol)
   Genes: G_PA14_25660

18. 3-hydroxyacyl-[acyl-carrier-protein] dehydratase (n-C12:0) (3HAD120), EC 2.3.1.-, 2.3.1.85, 2.3.1.86, 4.2.1.58, 4.2.1.59, 4.2.1.60, 4.2.1.61
   (R)-3-Hydroxydodecanoyl-[acyl-carrier protein] → H2O + Trans-Dodec-2-enoyl-[acyl-carrier protein]  (cytosol)
   Genes: G_PA14_17190

19. Enoyl-[acyl-carrier-protein] reductase (NADH) (n-C12:0) (EAR120x), EC 2.3.1.-, 1.3.1.10, 1.3.1.9
   H+ + NADH + Trans-Dodec-2-enoyl-[acyl-carrier protein] → NAD+ + Dodecanoyl-ACP (n-C12:0ACP)  (cytosol)
   Genes: G_PA14_41170

20. 3-oxoacyl-[acyl-carrier-protein] synthase (n-C14:0) (3OAS140), EC 2.3.1.86, 2.3.1.179, 2.3.1.41
   H+ + Malonyl-[acyl-carrier protein] + Dodecanoyl-ACP (n-C12:0ACP) → CO2 + Acyl carrier protein + 3-Oxotetradecanoyl-[acyl-carrier protein]  (cytosol)
   Genes: G_PA14_25690 or G_PA14_43690

21. 3-oxoacyl-[acyl-carrier-protein] reductase (n-C14:0) (3OAR140), EC 1.1.1.100, 2.3.1.-, 2.3.1.85, 2.3.1.86
   H+ + NADPH + 3-Oxotetradecanoyl-[acyl-carrier protein] ⇌ NADP+ + (R)-3-Hydroxytetradecanoyl-[acyl-carrier protein]  (cytosol)
   Genes: G_PA14_25660

22. 3-hydroxyacyl-[acyl-carrier-protein] dehydratase (n-C14:0) (3HAD140), EC 2.3.1.-, 2.3.1.85, 2.3.1.86, 4.2.1.59, 4.2.1.61
   (R)-3-Hydroxytetradecanoyl-[acyl-carrier protein] → H2O + Trans-Tetradec-2-enoyl-[acyl-carrier protein]  (cytosol)
   Genes: G_PA14_17190

23. Enoyl-[acyl-carrier-protein] reductase (NADH) (n-C14:0) (EAR140x), EC 2.3.1.-, 1.3.1.10, 1.3.1.9
   H+ + NADH + Trans-Tetradec-2-enoyl-[acyl-carrier protein] → NAD+ + Myristoyl-ACP (n-C14:0ACP)  (cytosol)
   Genes: G_PA14_41170

24. 3-oxoacyl-[acyl-carrier-protein] synthase (n-C16:0) (3OAS160), EC 2.3.1.86, 2.3.1.179, 2.3.1.41
   H+ + Malonyl-[acyl-carrier protein] + Myristoyl-ACP (n-C14:0ACP) → CO2 + Acyl carrier protein + 3-Oxohexadecanoyl-[acyl-carrier protein]  (cytosol)
   Genes: G_PA14_25690 or G_PA14_43690

25. 3-oxoacyl-[acyl-carrier-protein] reductase (n-C16:0) (3OAR160), EC 1.1.1.100, 2.3.1.-, 2.3.1.85, 2.3.1.86
   H+ + NADPH + 3-Oxohexadecanoyl-[acyl-carrier protein] ⇌ NADP+ + R-3-hydroxypalmitoyl-[acyl-carrier protein]  (cytosol)
   Genes: G_PA14_25660

26. 3-hydroxyacyl-[acyl-carrier-protein] dehydratase (n-C16:0) (3HAD160), EC 2.3.1.-, 2.3.1.85, 2.3.1.86, 4.2.1.59, 4.2.1.61
   R-3-hydroxypalmitoyl-[acyl-carrier protein] → H2O + Trans-Hexadec-2-enoyl-[acyl-carrier protein]  (cytosol)
   Genes: G_PA14_17190

27. Enoyl-[acyl-carrier-protein] reductase (NADH) (n-C16:0) (EAR160x), EC 1.3.1.9, 1.3.1.10
   H+ + NADH + Trans-Hexadec-2-enoyl-[acyl-carrier protein] → NAD+ + Palmitoyl-ACP (n-C16:0ACP)  (cytosol)
   Genes: G_PA14_41170

28. 3-oxoacyl-[acyl-carrier-protein] synthase (n-C18:0) (3OAS180), EC 2.3.1.41
   H+ + Malonyl-[acyl-carrier protein] + Palmitoyl-ACP (n-C16:0ACP) → CO2 + Acyl carrier protein + 3-Oxooctadecanoyl-[acyl-carrier protein]  (cytosol)
   Genes: G_PA14_43690

29. 3-oxoacyl-[acyl-carrier-protein] reductase (n-C18:0) (3OAR180), EC 1.1.1.100
   H+ + NADPH + 3-Oxooctadecanoyl-[acyl-carrier protein] ⇌ NADP+ + (R)-3-Hydroxyoctadecanoyl-[acyl-carrier protein]  (cytosol)
   Genes: G_PA14_25660

30. 3-hydroxyacyl-[acyl-carrier-protein] dehydratase (n-C18:0) (3HAD180), EC 2.3.1.-, 4.2.1.-, 4.2.1.61, 4.2.1.59
   (R)-3-Hydroxyoctadecanoyl-[acyl-carrier protein] → H2O + Trans-octadec-2-enoyl-[acyl-carrier protein]  (cytosol)
   Genes: G_PA14_17190

31. Enoyl-[acyl-carrier-protein] reductase (NADH) (n-C18:0) (EAR180x), EC 1.3.1.9, 1.3.1.10
   H+ + NADH + Trans-octadec-2-enoyl-[acyl-carrier protein] → NAD+ + Octadecanoyl-ACP (n-C18:0ACP)  (cytosol)
   Genes: G_PA14_41170

32. Acyl-[acyl-carrier-protein] synthetase (n-C14:0) (AACPS1), EC 6.2.1.20
   ATP + Tetradecanoate (n-C14:0) + Acyl carrier protein → AMP + Diphosphate + Myristoyl-ACP (n-C14:0ACP)  (cytosol)
   Genes: G_PA14_25670

33. Acyl-[acyl-carrier-protein] synthetase  (n-C14:1) (AACPS2), EC 6.2.1.20
   ATP + Tetradecenoate (n-C14:1) + Acyl carrier protein → AMP + Diphosphate + Cis-tetradec-7-enoyl-[acyl-carrier protein] (n-C14:1)  (cytosol)
   Genes: G_PA14_25670

34. 3-oxoacyl-[acyl-carrier-protein] synthase (n-C16:1) (3OAS161), EC 2.3.1.41
   H+ + Malonyl-[acyl-carrier protein] + Cis-tetradec-7-enoyl-[acyl-carrier protein] (n-C14:1) → CO2 + Acyl carrier protein + 3-oxo-cis-palm-9-eoyl-[acyl-carrier protein]  (cytosol)
   Genes: G_PA14_43690

35. 3-oxoacyl-[acyl-carrier-protein] reductase (n-C16:1) (3OAR161), EC 1.1.1.100
   H+ + NADPH + 3-oxo-cis-palm-9-eoyl-[acyl-carrier protein] → NADP+ + (R)-3-hydroxy-cis-palm-9-eoyl-[acyl-carrier protein]  (cytosol)
   Genes: G_PA14_25660

36. 3-hydroxyacyl-[acyl-carrier-protein] dehydratase (n-C16:1) (3HAD161), EC 4.2.1.61, 4.2.1.59
   (R)-3-hydroxy-cis-palm-9-eoyl-[acyl-carrier protein] → H2O + Trans-3-cis-9-palmitoleoyl-[acyl-carrier protein]  (cytosol)
   Genes: G_PA14_17190

37. Enoyl-[acyl-carrier-protein] reductase (NADH) (n-C16:1) (EAR161x), EC 1.3.1.9, 1.3.1.10
   H+ + NADH + Trans-3-cis-9-palmitoleoyl-[acyl-carrier protein] → NAD+ + Cis-hexadec-9-enoyl-[acyl-carrier protein] (n-C16:1)  (cytosol)
   Genes: G_PA14_41170

38. 3-oxoacyl-[acyl-carrier-protein] synthase (n-C18:1) (3OAS181), EC 2.3.1.179, 2.3.1.41
   H+ + Malonyl-[acyl-carrier protein] + Cis-hexadec-9-enoyl-[acyl-carrier protein] (n-C16:1) → CO2 + Acyl carrier protein + 3-oxo-cis-vacc-11-enoyl-[acyl-carrier protein]  (cytosol)
   Genes: G_PA14_43690

39. 3-oxoacyl-[acyl-carrier-protein] reductase (n-C18:1) (3OAR181), EC 1.1.1.100
   H+ + NADPH + 3-oxo-cis-vacc-11-enoyl-[acyl-carrier protein] → NADP+ + (R)-3-hydroxy-cis-vacc-11-enoyl-[acyl-carrier protein]  (cytosol)
   Genes: G_PA14_25660

40. 3-hydroxyacyl-[acyl-carrier-protein] dehydratase (n-C18:1) (3HAD181), EC 4.2.1.61, 4.2.1.59
   (R)-3-hydroxy-cis-vacc-11-enoyl-[acyl-carrier protein] → H2O + Trans-3-cis-11-vacceoyl-[acyl-carrier protein]  (cytosol)
   Genes: G_PA14_17190

41. Enoyl-[acyl-carrier-protein] reductase (NADH) (n-C18:1) (EAR181x), EC 1.3.1.9, 1.3.1.10
   H+ + NADH + Trans-3-cis-11-vacceoyl-[acyl-carrier protein] → NAD+ + Cis-octadec-11-enoyl-[acyl-carrier protein] (n-C18:1)  (cytosol)
   Genes: G_PA14_41170

42. Acyl-[acyl-carrier-protein] synthetase  (n-C16:0) (AACPS3), EC 6.2.1.20
   ATP + Hexadecanoate (n-C16:0) + Acyl carrier protein → AMP + Diphosphate + Palmitoyl-ACP (n-C16:0ACP)  (cytosol)
   Genes: G_PA14_25670

43. Acyl-[acyl-carrier-protein] synthetase  (n-C16:1) (AACPS4)
   ATP + Hexadecenoate (n-C16:1) + Acyl carrier protein → AMP + Diphosphate + Cis-hexadec-9-enoyl-[acyl-carrier protein] (n-C16:1)  (cytosol)
   Genes: G_PA14_25670

44. Acyl-[acyl-carrier-protein] synthetase  (n-C18:1) (AACPS5)
   ATP + Octadecenoate (n-C18:1) + Acyl carrier protein → AMP + Diphosphate + Cis-octadec-11-enoyl-[acyl-carrier protein] (n-C18:1)  (cytosol)
   Genes: G_PA14_25670

45. Acyl-[acyl-carrier-protein] synthetase  (n-C18:0) (AACPS6), EC 6.2.1.20
   ATP + Octadecanoate (n-C18:0) + Acyl carrier protein → AMP + Diphosphate + Octadecanoyl-ACP (n-C18:0ACP)  (cytosol)
   Genes: G_PA14_25670

46. Acyl-[acyl-carrier-protein] synthetase  (n-C12:0) (AACPS7), EC 6.2.1.
   ATP + Dodecanoate (n-C12:0) + Acyl carrier protein → AMP + Diphosphate + Dodecanoyl-ACP (n-C12:0ACP)  (cytosol)
   Genes: G_PA14_25670

47. Acyl-[acyl-carrier-protein] synthetase  (n-C10:0) (AACPS8), EC 6.2.1.20
   ATP + Acyl carrier protein + Decanoate (n-C10:0) → AMP + Diphosphate + Decanoyl-ACP (n-C10:0ACP)  (cytosol)
   Genes: G_PA14_25670

48. Acyl-[acyl-carrier-protein] synthetase  (n-C8:0) (AACPS9), EC 6.2.1.
   ATP + Acyl carrier protein + Octanoate (n-C8:0) → AMP + Diphosphate + Octanoyl-ACP (n-C8:0ACP)  (cytosol)
   Genes: G_PA14_25670

49. Trans-2-decenoyl-ACP isomerase (T2DECAI), EC 4.2.1.59, 5.3.3.14
   Trans-Dec-2-enoyl-[acyl-carrier protein] ⇌ Cis-dec-3-enoyl-[acyl-carrier protein] (n-C10:1)  (cytosol)
   Genes: G_PA14_43680

50. 3-oxoacyl-[acyl-carrier-protein] synthase (n-C12:1) (3OAS121), EC 2.3.1.41
   H+ + Malonyl-[acyl-carrier protein] + Cis-dec-3-enoyl-[acyl-carrier protein] (n-C10:1) → CO2 + Acyl carrier protein + 3-oxo-cis-dodec-5-enoyl-[acyl-carrier protein]  (cytosol)
   Genes: G_PA14_43690

51. 3-oxoacyl-[acyl-carrier-protein] reductase (n-C12:1) (3OAR121), EC 1.1.1.100
   H+ + NADPH + 3-oxo-cis-dodec-5-enoyl-[acyl-carrier protein] → NADP+ + (R)-3-hydroxy-cis-dodec-5-enoyl-[acyl-carrier protein]  (cytosol)
   Genes: G_PA14_25660

52. 3-hydroxyacyl-[acyl-carrier-protein] dehydratase (n-C12:1) (3HAD121), EC 4.2.1.61, 4.2.1.59
   (R)-3-hydroxy-cis-dodec-5-enoyl-[acyl-carrier protein] → H2O + Trans-3-cis-5-dodecenoyl-[acyl-carrier protein]  (cytosol)
   Genes: G_PA14_17190

53. Enoyl-[acyl-carrier-protein] reductase (NADH) (n-C12:1) (EAR121x), EC 1.3.1.9, 1.3.1.44
   H+ + NADH + Trans-3-cis-5-dodecenoyl-[acyl-carrier protein] → NAD+ + Cis-dodec-5-enoyl-[acyl-carrier protein] (n-C12:1)  (cytosol)
   Genes: G_PA14_25900

54. 3-oxoacyl-[acyl-carrier-protein] synthase (n-C14:1) (3OAS141), EC 2.3.1.41
   H+ + Malonyl-[acyl-carrier protein] + Cis-dodec-5-enoyl-[acyl-carrier protein] (n-C12:1) → CO2 + Acyl carrier protein + 3-oxo-cis-myristol-7-eoyl-[acyl-carrier protein]  (cytosol)
   Genes: G_PA14_43690

55. 3-oxoacyl-[acyl-carrier-protein] reductase (n-C14:1) (3OAR141), EC 1.1.1.100
   H+ + NADPH + 3-oxo-cis-myristol-7-eoyl-[acyl-carrier protein] → NADP+ + (R)-3-hydroxy-cis-myristol-7-eoyl-[acyl-carrier protein]  (cytosol)
   Genes: G_PA14_25660

56. 3-hydroxyacyl-[acyl-carrier-protein] dehydratase (n-C14:1) (3HAD141), EC 4.2.1.61, 4.2.1.59
   (R)-3-hydroxy-cis-myristol-7-eoyl-[acyl-carrier protein] → H2O + Trans-3-cis-7-myristoleoyl-[acyl-carrier protein]  (cytosol)
   Genes: G_PA14_17190

57. Enoyl-[acyl-carrier-protein] reductase (NADH) (n-C14:1) (EAR141x), EC 1.3.1.9, 1.3.1.10
   H+ + NADH + Trans-3-cis-7-myristoleoyl-[acyl-carrier protein] → NAD+ + Cis-tetradec-7-enoyl-[acyl-carrier protein] (n-C14:1)  (cytosol)
   Genes: G_PA14_41170

58. D-alanine-D-alanine ligase (reversible) (ALAALAr), EC 6.3.2.4
   ATP + 2 D-Alanine ⇌ ADP + Phosphate + H+ + D-Alanyl-D-alanine  (cytosol)
   Genes: G_PA14_57320

59. UDP-N-acetylmuramoyl-L-alanyl-D-glutamyl-meso-2,6-diaminopimeloyl-D-alanyl-D-alanine synthetase (UGMDDS), EC 6.3.2.10
   ATP + D-Alanyl-D-alanine + UDP-N-acetylmuramoyl-L-alanyl-D-gamma-glutamyl-meso-2,6-diaminopimelate → ADP + Phosphate + H+ + UDP-N-acetylmuramoyl-L-alanyl-D-glutamyl-meso-2,6-diaminopimeloyl-D-alanyl-D-alanine  (cytosol)
   Genes: G_PA14_57390

60. Phospho-N-acetylmuramoyl-pentapeptide-transferase (meso-2,6-diaminopimelate) (PAPPT3), EC 2.7.8.13
   Undecaprenyl phosphate + UDP-N-acetylmuramoyl-L-alanyl-D-glutamyl-meso-2,6-diaminopimeloyl-D-alanyl-D-alanine → UMP + Undecaprenyl-diphospho-N-acetylmuramoyl-L-alanyl-D-glutamyl-meso-2,6-diaminopimeloyl-D-alanyl-D-alanine  (cytosol)
   Genes: G_PA14_57380

61. UDP-N-acetylglucosamine-N-acetylmuramyl-(pentapeptide)pyrophosphoryl-undecaprenol N-acetylglucosamine transferase (UAGPT3), EC 2.4.1.227
   UDP-N-acetyl-D-glucosamine + Undecaprenyl-diphospho-N-acetylmuramoyl-L-alanyl-D-glutamyl-meso-2,6-diaminopimeloyl-D-alanyl-D-alanine → H+ + UDP + Undecaprenyl-diphospho-N-acetylmuramoyl-(N-acetylglucosamine)-L-ala-D-glu-meso-2,6-diaminopimeloyl-D-ala-D-ala  (cytosol)
   Genes: G_PA14_57340

62. Fatty-acid-CoA ligase (decanoate transport via vectoral Co-A coupling) (FACOAL100t2pp), EC 6.2.1.-, 6.2.1.3
   ATP [cytosol] + CoA [cytosol] + H+ [periplasm] + Decanoate (n-C10:0) [periplasm] → H+ [cytosol] + AMP [cytosol] + Diphosphate [cytosol] + Decanoyl-CoA (n-C10:0CoA) [cytosol]
   Genes: G_PA14_21370 or G_PA14_13110

63. Fatty-acid-CoA thioesterase (decanoate) (FACOAE100), EC 3.1.2.2, 3.1.2.-
   H2O + Decanoyl-CoA (n-C10:0CoA) → H+ + CoA + Decanoate (n-C10:0)  (cytosol)
   Genes: G_PA14_12870

64. Fatty-acid-CoA ligase (dodecanoate transport via vectoral Co-A coupling) (FACOAL120t2pp), EC 6.2.1.-, 6.2.1.3
   ATP [cytosol] + CoA [cytosol] + H+ [periplasm] + Dodecanoate (n-C12:0) [periplasm] → H+ [cytosol] + AMP [cytosol] + Diphosphate [cytosol] + Dodecanoyl-CoA (n-C12:0CoA) [cytosol]
   Genes: G_PA14_21370 or G_PA14_13110

65. Fatty-acid-CoA thioesterase (dodecanoate) (FACOAE120), EC 3.1.2.2, 3.1.2.-
   H2O + Dodecanoyl-CoA (n-C12:0CoA) → H+ + CoA + Dodecanoate (n-C12:0)  (cytosol)
   Genes: G_PA14_12870

66. Fatty-acid-CoA ligase (tetradecanoate transport via vectoral Co-A coupling) (FACOAL140t2pp), EC 6.2.1.-, 6.2.1.3
   ATP [cytosol] + CoA [cytosol] + H+ [periplasm] + Tetradecanoate (n-C14:0) [periplasm] → H+ [cytosol] + AMP [cytosol] + Diphosphate [cytosol] + Tetradecanoyl-CoA (n-C14:0CoA) [cytosol]
   Genes: G_PA14_21370 or G_PA14_13110

67. Fatty-acid-CoA thioesterase (tetradecanoate) (FACOAE140), EC 3.1.2.2, 3.1.2.-
   H2O + Tetradecanoyl-CoA (n-C14:0CoA) → H+ + CoA + Tetradecanoate (n-C14:0)  (cytosol)
   Genes: G_PA14_12870

68. Fatty-acid-CoA ligase (tetradecenoate transport via vectoral Co-A coupling) (FACOAL141t2pp), EC 6.2.1.-, 6.2.1.3
   ATP [cytosol] + CoA [cytosol] + H+ [periplasm] + Tetradecenoate (n-C14:1) [periplasm] → H+ [cytosol] + AMP [cytosol] + Diphosphate [cytosol] + Tetradecenoyl-CoA (n-C14:1CoA) [cytosol]
   Genes: G_PA14_21370 or G_PA14_13110

69. Fatty-acid-CoA thioesterase (tetradecenoate) (FACOAE141), EC 3.1.2.-
   H2O + Tetradecenoyl-CoA (n-C14:1CoA) → H+ + CoA + Tetradecenoate (n-C14:1)  (cytosol)
   Genes: G_PA14_12870

70. Fatty-acid-CoA ligase (hexadecanoate transport via vectoral Co-A coupling) (FACOAL160t2pp), EC 6.2.1.-, 6.2.1.3
   ATP [cytosol] + CoA [cytosol] + H+ [periplasm] + Hexadecanoate (n-C16:0) [periplasm] → H+ [cytosol] + AMP [cytosol] + Diphosphate [cytosol] + Palmitoyl-CoA (n-C16:0CoA) [cytosol]
   Genes: G_PA14_21370 or G_PA14_13110

71. Fatty-acid-CoA thioesterase (hexadecanoate) (FACOAE160), EC 3.1.2.2, 3.1.2.22, 3.1.2.-
   H2O + Palmitoyl-CoA (n-C16:0CoA) → H+ + CoA + Hexadecanoate (n-C16:0)  (cytosol)
   Genes: G_PA14_12870

72. Fatty-acid-CoA ligase (hexadecenoate transport via vectoral Co-A coupling) (FACOAL161t2pp), EC 6.2.1.-, 6.2.1.3
   ATP [cytosol] + CoA [cytosol] + H+ [periplasm] + Hexadecenoate (n-C16:1) [periplasm] → H+ [cytosol] + AMP [cytosol] + Diphosphate [cytosol] + Hexadecenoyl-CoA (n-C16:1CoA) [cytosol]
   Genes: G_PA14_21370 or G_PA14_13110

73. Fatty-acid-CoA thioesterase (hexadecenoate) (FACOAE161), EC 3.1.2.-
   H2O + Hexadecenoyl-CoA (n-C16:1CoA) → H+ + CoA + Hexadecenoate (n-C16:1)  (cytosol)
   Genes: G_PA14_12870

74. Fatty-acid-CoA ligase (octadecanoate transport via vectoral Co-A coupling) (FACOAL180t2pp), EC 6.2.1.-, 6.2.1.3
   ATP [cytosol] + CoA [cytosol] + H+ [periplasm] + Octadecanoate (n-C18:0) [periplasm] → H+ [cytosol] + AMP [cytosol] + Diphosphate [cytosol] + Stearoyl-CoA (n-C18:0CoA) [cytosol]
   Genes: G_PA14_21370 or G_PA14_13110

75. Fatty-acid-CoA thioesterase (octadecanoate) (FACOAE180), EC 3.1.2.2, 3.1.2.-
   H2O + Stearoyl-CoA (n-C18:0CoA) → H+ + CoA + Octadecanoate (n-C18:0)  (cytosol)
   Genes: G_PA14_12870

76. Fatty-acid-CoA ligase (octadecenoate transport via vectoral Co-A coupling) (FACOAL181t2pp), EC 6.2.1.-, 6.2.1.3
   ATP [cytosol] + CoA [cytosol] + H+ [periplasm] + Octadecenoate (n-C18:1) [periplasm] → H+ [cytosol] + AMP [cytosol] + Diphosphate [cytosol] + Octadecenoyl-CoA (n-C18:1CoA) [cytosol]
   Genes: G_PA14_21370 or G_PA14_13110

77. Fatty-acid-CoA thioesterase (octadecenoate) (FACOAE181), EC 3.1.2.-
   H2O + Octadecenoyl-CoA (n-C18:1CoA) → H+ + CoA + Octadecenoate (n-C18:1)  (cytosol)
   Genes: G_PA14_12870

78. Fatty-acid-CoA ligase (hexanoate transport via vectoral Co-A coupling) (FACOAL60t2pp), EC 6.2.1.-, 6.2.1.3
   ATP [cytosol] + CoA [cytosol] + H+ [periplasm] + Hexanoate (n-C6:0) [periplasm] → H+ [cytosol] + AMP [cytosol] + Diphosphate [cytosol] + Hexanoyl-CoA (n-C6:0CoA) [cytosol]
   Genes: G_PA14_21370 or G_PA14_13110

79. Fatty-acid-CoA thioesterase (hexanoate) (FACOAE60), EC 3.1.2.-
   H2O + Hexanoyl-CoA (n-C6:0CoA) → H+ + CoA + Hexanoate (n-C6:0)  (cytosol)
   Genes: G_PA14_12870

80. Fatty-acid-CoA ligase (octanoate transport via vectoral Co-A coupling) (FACOAL80t2pp), EC 6.2.1.-, 6.2.1.3
   ATP [cytosol] + CoA [cytosol] + H+ [periplasm] + Octanoate (n-C8:0) [periplasm] → H+ [cytosol] + AMP [cytosol] + Diphosphate [cytosol] + Octanoyl-CoA (n-C8:0CoA) [cytosol]
   Genes: G_PA14_21370 or G_PA14_13110

81. Fatty-acid-CoA thioesterase (octanoate) (FACOAE80), EC 3.1.2.-
   H2O + Octanoyl-CoA (n-C8:0CoA) → H+ + CoA + Octanoate (n-C8:0)  (cytosol)
   Genes: G_PA14_12870

82. Glucosamine-1-phosphate N-acetyltransferase (G1PACT), EC 2.3.1.157, 2.3.1.4, 2.7.7.23
   Acetyl-CoA + D-Glucosamine 1-phosphate → H+ + CoA + N-Acetyl-D-glucosamine 1-phosphate  (cytosol)
   Genes: G_PA14_73220

83. UDP-N-acetylglucosamine diphosphorylase (UAGDP), EC 2.7.7.23, 2.3.1.157
   H+ + N-Acetyl-D-glucosamine 1-phosphate + UTP → Diphosphate + UDP-N-acetyl-D-glucosamine  (cytosol)
   Genes: G_PA14_73220

84. UDP-N-acetylglucosamine 1-carboxyvinyltransferase (UAGCVT), EC 2.5.1.7
   Phosphoenolpyruvate + UDP-N-acetyl-D-glucosamine → Phosphate + UDP-N-acetyl-3-O-(1-carboxyvinyl)-D-glucosamine  (cytosol)
   Genes: G_PA14_57810

85. UDP-N-acetylenolpyruvoylglucosamine reductase (UAPGR), EC 1.3.1.98
   H+ + NADPH + UDP-N-acetyl-3-O-(1-carboxyvinyl)-D-glucosamine → NADP+ + UDP-N-acetylmuramate  (cytosol)
   Genes: G_PA14_25550

86. UDP-N-acetylmuramoyl-L-alanine synthetase (UAMAS), EC 6.3.2.8
   ATP + L-Alanine + UDP-N-acetylmuramate → ADP + Phosphate + H+ + UDP-N-acetylmuramoyl-L-alanine  (cytosol)
   Genes: G_PA14_57330

87. UDP-N-acetylmuramoyl-L-alanyl-D-glutamate synthetase (UAMAGS), EC 6.3.2.9
   ATP + D-Glutamate + UDP-N-acetylmuramoyl-L-alanine → ADP + Phosphate + H+ + UDP-N-acetylmuramoyl-L-alanyl-D-glutamate  (cytosol)
   Genes: G_PA14_57370

88. UDP-N-acetylmuramoyl-L-alanyl-D-glutamyl-meso-2,6-diaminopimelate synthetase (UAAGDS), EC 6.3.2.13
   ATP + Meso-2,6-Diaminoheptanedioate + UDP-N-acetylmuramoyl-L-alanyl-D-glutamate → ADP + Phosphate + H+ + UDP-N-acetylmuramoyl-L-alanyl-D-gamma-glutamyl-meso-2,6-diaminopimelate  (cytosol)
   Genes: G_PA14_57410

89. UDP-N-acetylglucosamine:undecaprenylphosphate N-acetylglucosamine -1-phosphate transferase (ACGAMT), EC 2.4.1.-
   UDP-N-acetyl-D-glucosamine + Undecaprenyl phosphate → UMP + Undecaprenyl diphospho N-acetyl-glucosamine  (cytosol)
   Genes: G_PA14_23460

90. UTP-glucose-1-phosphate uridylyltransferase (irreversible) (GALUi), EC 2.7.7.64, 2.7.7.9
   H+ + D-Glucose 1-phosphate + UTP → UDPglucose + Diphosphate  (cytosol)
   Genes: G_PA14_38350

91. Glutamine-fructose-6-phosphate transaminase (GF6PTA), EC 2.6.1.16
   L-Glutamine + D-Fructose 6-phosphate → L-Glutamate + D-Glucosamine 6-phosphate  (cytosol)
   Genes: G_PA14_73170

92. Phosphoglucosamine mutase (PGAMT), EC 5.4.2.10
   D-Glucosamine 1-phosphate ⇌ D-Glucosamine 6-phosphate  (cytosol)
   Genes: G_PA14_62840

93. Glutamate racemase (GLUR), EC 5.1.1.3
   D-Glutamate ⇌ L-Glutamate  (cytosol)
   Genes: G_PA14_61660

94. Myo-inositol 1-phosphatase (MI1PP), EC 3.1.3.25
   H2O + 1D-myo-Inositol 1-phosphate → Phosphate + Myo-Inositol  (cytosol)
   Genes: G_PA14_14680

95. Undecaprenyl-diphosphatase (UDCPDP), EC 3.6.1.27
   H2O + Undecaprenyl diphosphate → Phosphate + H+ + Undecaprenyl phosphate  (cytosol)
   Genes: G_PA14_39190

96. Glucose-1-phosphate thymidylyltransferase (G1PTT), EC 2.7.7.24
   H+ + D-Glucose 1-phosphate + DTTP → Diphosphate + DTDPglucose  (cytosol)
   Genes: G_PA14_68200

97. DTDPglucose 4,6-dehydratase (TDPGDH), EC 4.2.1.46
   DTDPglucose → H2O + DTDP-4-dehydro-6-deoxy-D-glucose  (cytosol)
   Genes: G_PA14_68170

98. DTDP-4-dehydrorhamnose 3,5-epimerase (TDPDRE), EC 5.1.3.13
   DTDP-4-dehydro-6-deoxy-D-glucose → DTDP-4-dehydro-6-deoxy-L-mannose  (cytosol)
   Genes: G_PA14_68210

99. DTDP-4-dehydrorhamnose reductase (TDPDRR), EC 1.1.1.133
   H+ + NADPH + DTDP-4-dehydro-6-deoxy-L-mannose → NADP+ + DTDP-L-rhamnose  (cytosol)
   Genes: G_PA14_11250

Genes: G_PA14_17190, G_PA14_25660, G_PA14_25690, G_PA14_43690, G_PA14_25670, G_PA14_57320, G_PA14_41170, G_PA14_25900, G_PA14_12870, G_PA14_21370, G_PA14_13110, G_PA14_73220, G_PA14_38350, G_PA14_73170, G_PA14_61660, G_PA14_14680, G_PA14_57380, G_PA14_62840, G_PA14_43680, G_PA14_57410, G_PA14_57810, G_PA14_57340, G_PA14_57370, G_PA14_57330, G_PA14_25550, G_PA14_39190, G_PA14_57390, G_PA14_23460, G_PA14_68170, G_PA14_68200, G_PA14_68210, G_PA14_11250